One subsystem of KBase model GCF_001941945.1, a genome-scale metabolic model of Roseomonas gilardii: 9 reactions and 10 genes.
The model file names no subsystems; reactions are grouped by the subsystem or pathway that their identifiers have in BiGG, VMH, KEGG or MetaCyc, so a group may be only a fragment of its pathway.

1. N6-Acetyl-LL-2,6-diaminoheptanedioate amidohydrolase, EC 3.5.1.47
   H2O + N-acetyl-LL-2,6-diaminopimelate <=> Acetate + LL-2,6-Diaminopimelate  (cytosol)
   Genes: RGI145_RS06975 and RGI145_RS19440 and RGI145_RS11010 and RGI145_RS08050 and RGI145_RS10070

2. LL-2,6-Diaminoheptanedioate 2-epimerase, EC 5.1.1.7
   LL-2,6-Diaminopimelate <=> meso-2,6-Diaminopimelate  (cytosol)
   Genes: RGI145_RS18115

3. UDP-N-acetylmuramoyl-L-alanyl-D-glutamate:(L)-meso-2,6-diaminoheptanedioate gamma-ligase (ADP-forming), EC 6.3.2.13
   ATP + meso-2,6-Diaminopimelate + UDP-N-acetylmuramoyl-L-alanyl-D-glutamate => ADP + Phosphate + H+ + UDP-N-acetylmuramoyl-L-alanyl-D-gamma-glutamyl-meso-2-6-diaminopimelate  (cytosol)
   Genes: RGI145_RS13435

4. UDP-N-acetylmuramoyl-L-alanyl-D-glutamyl-meso-2,6-diaminoheptanedioate:D-alanyl-D-alanine ligase(ADP-forming), EC 6.3.2.10, 6.3.2.15
   ATP + Ala-Ala + UDP-N-acetylmuramoyl-L-alanyl-D-gamma-glutamyl-meso-2-6-diaminopimelate => ADP + Phosphate + H+ + UDP-N-acetylmuramoyl-L-alanyl-D-glutamyl-6-carboxy-L-lysyl-D-alanyl- D-alanine  (cytosol)

5. meso-2,6-diaminoheptanedioate carboxy-lyase (L-lysine-forming), EC 4.1.1.20
   H+ + meso-2,6-Diaminopimelate => CO2 + L-Lysine  (cytosol)
   Genes: RGI145_RS16590

6. N-Succinyl-LL-2,6-diaminoheptanedioate amidohydrolase, EC 3.5.1.18
   H2O + N-Succinyl-L-2,6-diaminopimelate <=> Succinate + LL-2,6-Diaminopimelate  (cytosol)
   Genes: RGI145_RS07175

7. rxn03012, EC 3.5.99.-
   L-2-Amino-6-oxopimelate => H2O + H+ + tetrahydrodipicolinate  (cytosol)

8. Succinyl-CoA:2,3,4,5-tetrahydropyridine-2,6-dicarboxylate N-succinyltransferase, EC 2.3.1.117
   CoA + N-Succinyl-L-2-amino-6-oxopimelate => H2O + Succinyl-CoA + tetrahydrodipicolinate  (cytosol)
   Genes: RGI145_RS07170

9. 2,3,4,5-Tetrahydrodipicolinate:NADP+ oxidoreductase, EC 1.3.1.26
   NADPH + H+ + Dihydrodipicolinate => NADP + tetrahydrodipicolinate  (cytosol)

Genes: RGI145_RS18115, RGI145_RS06975, RGI145_RS19440, RGI145_RS11010, RGI145_RS08050, RGI145_RS10070, RGI145_RS13435, RGI145_RS16590, RGI145_RS07170, RGI145_RS07175

Subsystem: Lysine biosynthesis